A KEGG organism pathway
Organism: Rhodopseudomonas palustris TIE-1 (Prokaryotes > Bacteria > Alphaproteobacteria > Rhodopseudomonas)
Projected from a reference pathway through KEGG orthologs, so not all of it need apply to this organism.

## Reaction sequence 1 (genes listed for only part of it)
1) UDP-N-acetyl-alpha-D-glucosamine => UDP-3-O-(3-hydroxytetradecanoyl)-N-acetylglucosamine. (3R)-3-Hydroxytetradecanoyl-[acyl-carrier protein] + UDP-N-acetyl-alpha-D-glucosamine <=> Acyl-carrier protein + UDP-3-O-(3-hydroxytetradecanoyl)-N-acetylglucosamine (R04567, EC 2.3.1.129). Catalysed by UDP-N-acetylglucosamine acyltransferase: Rpal_3257.
2) UDP-3-O-(3-hydroxytetradecanoyl)-N-acetylglucosamine => UDP-3-O-(3-hydroxytetradecanoyl)-D-glucosamine. UDP-3-O-(3-hydroxytetradecanoyl)-N-acetylglucosamine + H2O <=> UDP-3-O-(3-hydroxytetradecanoyl)-D-glucosamine + Acetate (R04587, EC 3.5.1.108). Catalysed by UDP-3-O-[3-hydroxymyristoyl] N-acetylglucosamine deacetylase: Rpal_4039.
3) UDP-3-O-(3-hydroxytetradecanoyl)-D-glucosamine => UDP-2,3-bis(3-hydroxytetradecanoyl)glucosamine. UDP-3-O-(3-hydroxytetradecanoyl)-D-glucosamine + (3R)-3-Hydroxytetradecanoyl-[acyl-carrier protein] <=> UDP-2,3-bis(3-hydroxytetradecanoyl)glucosamine + Acyl-carrier protein (R04550, EC 2.3.1.191). Catalysed by UDP-3-O-[3-hydroxymyristoyl] glucosamine N-acyltransferase: Rpal_3259.
4) UDP-2,3-bis(3-hydroxytetradecanoyl)glucosamine => Lipid X. UDP-2,3-bis(3-hydroxytetradecanoyl)glucosamine + H2O <=> UMP + Lipid X (R04549, EC 3.6.1.54). Catalysed by UDP-2,3-diacylglucosamine hydrolase: Rpal_3256.
5) UDP-2,3-bis(3-hydroxytetradecanoyl)glucosamine + Lipid X => Lipid A disaccharide. UDP-2,3-bis(3-hydroxytetradecanoyl)glucosamine + Lipid X <=> UDP + Lipid A disaccharide (R04606, EC 2.4.1.182). Catalysed by lipid-A-disaccharide synthase: Rpal_3255.
6) Lipid A disaccharide => 2,3,2'3'-Tetrakis(3-hydroxytetradecanoyl)-D-glucosaminyl-1,6-beta-D-glucosamine 1,4'-bisphosphate. ATP + Lipid A disaccharide <=> ADP + 2,3,2'3'-Tetrakis(3-hydroxytetradecanoyl)-D-glucosaminyl-1,6-beta-D-glucosamine 1,4'-bisphosphate (R04657, EC 2.7.1.130). Catalysed by tetraacyldisaccharide 4'-kinase: Rpal_1350.
7) 2,3,2'3'-Tetrakis(3-hydroxytetradecanoyl)-D-glucosaminyl-1,6-beta-D-glucosamine 1,4'-bisphosphate => 3-Deoxy-D-manno-octulosonyl-lipid IV(A). 2,3,2'3'-Tetrakis(3-hydroxytetradecanoyl)-D-glucosaminyl-1,6-beta-D-glucosamine 1,4'-bisphosphate + CMP-3-deoxy-D-manno-octulosonate <=> 3-Deoxy-D-manno-octulosonyl-lipid IV(A) + CMP (R04658, EC 2.4.99.12). Catalysed by 3-deoxy-D-manno-octulosonic-acid transferase: Rpal_1349.
8) 3-Deoxy-D-manno-octulosonyl-lipid IV(A) => KDO2-lipid IVA. 3-Deoxy-D-manno-octulosonyl-lipid IV(A) + CMP-3-deoxy-D-manno-octulosonate <=> KDO2-lipid IVA + CMP (R05074, EC 2.4.99.13). Catalysed by 3-deoxy-D-manno-octulosonic-acid transferase: Rpal_1349.
9) KDO2-lipid IVA => Lauroyl-KDO2-lipid IV(A). Dodecanoyl-[acyl-carrier protein] + KDO2-lipid IVA <=> Lauroyl-KDO2-lipid IV(A) + Acyl-carrier protein (R05146, EC 2.3.1.241). Catalysed by Kdo2-lipid IVA lauroyltransferase/acyltransferase: Rpal_2228.
10) Lauroyl-KDO2-lipid IV(A) => KDO2-lipid A. Reaction R05075. No gene is listed for this step.

## Further reactions
- Octadecanoyl-[acyl-carrier protein] + H. pylori KDO2-lipid IVA <=> Stearoyl-KDO2-lipid IVA + Acyl-carrier protein (R12193, EC 2.3.1.-). Catalysed by Kdo2-lipid IVA lauroyltransferase/acyltransferase: Rpal_2228.
- 3-Deoxy-D-manno-octulosonyl-lipid IV(A) + CMP-3-deoxy-D-manno-octulosonate <=> Di[3-deoxy-D-manno-octulosonyl]-lipid IV(A) + CMP (R06285, EC 2.4.99.13). Catalysed by 3-deoxy-D-manno-octulosonic-acid transferase: Rpal_1349.

## Other genes on the map
- Rpal_4512: lipopolysaccharide heptosyltransferase I [K02841; EC 2.4.99.23]
- Rpal_4509: lipopolysaccharide heptosyltransferase II [K02843; EC 2.4.99.24]
- Rpal_2805: glycosyl transferase group 1 [K02844; EC 2.4.1.-]

This pathway is Lipopolysaccharide biosynthesis - Rhodopseudomonas palustris TIE-1.
KEGG pathway rpt00540
Class: Metabolism > Glycan biosynthesis and metabolism

Lipopolysaccharide (LPS) is the major component of the outer membrane of Gram-negative bacteria consisting of three domains: a hydrophobic anchor called lipid A, a non-repeating core oligosaccharide (OS) and a repetitive glycan polymer called O-antigen or O-polysaccharide (O-PS). The enzymes for the biosynthesis of lipid A are well conserved among Gram-negative bacterial species. The core OS connecting lipid A with O-antigen is divided into inner and outer parts. Five core types, K-12 and R1-R4, are identified in Escherichia coli, with the common inner part composed of Kdo (ketodeoxyoctulosonic acid) and Hep (heptose) residues and the outer part made of various sugar residues. O-antigen is the most variable part used for serotyping of pathogenic Escherichia coli, where about 170 types are known. All three domains are involved in toxicity, pathogenicity, antimicrobial resistance and other activities.
